octanoyl-[acyl-carrier protein] biosynthesis (mitochondria, yeast) in an organism or community that the file does not name
Subsystem of bin_038 (David-Lee86/min-com-choc), a genome-scale metabolic model of an organism or community that the file does not name. It holds 12 reactions and 14 genes.

reaction | equation | compartment | EC | gene rule | PMID
3-OXOACYL-ACP-SYNTH-BASE-RXN: Acyl-[acyl-carrier-protein]:malonyl-[acyl-carrier-protein] | an acetyl-[acp] + a malonyl-[acp] + H+ → a soluble [acyl-carrier protein] + an acetoacetyl-[acp] + CO2 | cytosol | - | (bin_038_contig2_145298_146302_+) or (bin_038_contig2_195765_196559_+) or (bin_038_contig2_147687_148856_+) or (bin_038_contig2_198730_199971_+) | -
RXN-9514: acetoacetyl-[acyl-carrier protein] reductase | an acetoacetyl-[acp] + NADPH + H+ → a (3R)-3-hydroxybutanoyl-[acp] + NADP+ | cytosol | - | (bin_038_contig2_197519_197953_+) or (bin_038_contig2_147143_147625_+) or (bin_038_contig41_249402_250046_-) or (bin_038_contig2_197883_198254_+) or (bin_038_contig2_291626_292372_+) or (bin_038_contig6_2140602_2140844_+) or (bin_038_contig2_146893_147108_+) or (bin_038_contig6_2140415_2140597_+) | -
4.2.1.58-RXN: (3R)-3-hydroxybutanoyl-[acyl-carrier-protein] hydratase | a (3R)-3-hydroxybutanoyl-[acp] → H2O + a (2E)-but-2-enoyl-[acp] | cytosol | - | (bin_038_contig2_76924_77118_-) or (bin_038_contig2_77189_77443_-) | -
RXN-9515: crotonyl-[acyl-carrier protein] reductase (NADP) | a (2E)-but-2-enoyl-[acp] + NADPH + H+ → a butanoyl-[acp] + NADP+ | cytosol | - | - | -
RXN-9516: 3-oxo-hexanoyl-[acyl-carrier protein] synthase | a butanoyl-[acp] + a malonyl-[acp] + H+ → a 3-oxohexanoyl-[acp] + CO2 + a soluble [acyl-carrier protein] | cytosol | - | (bin_038_contig2_145298_146302_+) or (bin_038_contig2_195765_196559_+) or (bin_038_contig2_147687_148856_+) or (bin_038_contig2_198730_199971_+) | -
RXN-9518: 3-hydroxyhexanoyl-[acyl-carrier protein] reductase | a 3-oxohexanoyl-[acp] + NADPH + H+ → a (3R)-3-hydroxyhexanoyl-[acp] + NADP+ | cytosol | - | (bin_038_contig2_197519_197953_+) or (bin_038_contig2_147143_147625_+) or (bin_038_contig41_249402_250046_-) or (bin_038_contig2_197883_198254_+) or (bin_038_contig2_291626_292372_+) or (bin_038_contig6_2140602_2140844_+) or (bin_038_contig2_146893_147108_+) or (bin_038_contig6_2140415_2140597_+) | -
RXN-9520: (3R)-3-Hydroxybutanoyl-[acyl-carrier-protein] hydro-lyase | a (3R)-3-hydroxyhexanoyl-[acp] → a (2E)-hex-2-enoyl-[acp] + H2O | cytosol | - | (bin_038_contig2_76924_77118_-) or (bin_038_contig2_77189_77443_-) | -
RXN-9521: trans hex-2-enoyl-[acp] reductase | a (2E)-hex-2-enoyl-[acp] + NADPH + H+ → a hexanoyl-[acp] + NADP+ | cytosol | - | - | -
RXN-9523: 3-oxo-octanoyl-[acyl-carrier protein] synthase | a hexanoyl-[acp] + a malonyl-[acp] + H+ → a 3-oxooctanoyl-[acp] + CO2 + a soluble [acyl-carrier protein] | cytosol | - | (bin_038_contig2_145298_146302_+) or (bin_038_contig2_195765_196559_+) or (bin_038_contig2_147687_148856_+) or (bin_038_contig2_198730_199971_+) | -
RXN-9524: 3-oxo-octanoyl-[acyl-carrier protein] reductase | a 3-oxooctanoyl-[acp] + NADPH + H+ → a (3R)-3-hydroxyoctanoyl-[acp] + NADP+ | cytosol | - | (bin_038_contig2_147143_147625_+) or (bin_038_contig2_197519_197953_+) or (bin_038_contig41_249402_250046_-) or (bin_038_contig2_197883_198254_+) or (bin_038_contig2_291626_292372_+) or (bin_038_contig6_2140602_2140844_+) or (bin_038_contig2_146893_147108_+) or (bin_038_contig6_2140415_2140597_+) | -
4.2.1.59-RXN: (3R)-3-hydroxyoctanoyl-[acyl-carrier protein] hydro-lyase (oct-2-enoyl-[acyl-carrier protein]-forming) | a (3R)-3-hydroxyoctanoyl-[acp] → a (2E)-oct-2-enoyl-[acp] + H2O | cytosol | - | (bin_038_contig2_76924_77118_-) or (bin_038_contig2_77189_77443_-) | -
RXN-9526: trans oct-2-enoyl-[acyl-carrier protein] reductase | a (2E)-oct-2-enoyl-[acp] + NADPH + H+ → an octanoyl-[acp] + NADP+ | cytosol | - | - | -

Genes: bin_038_contig2_76924_77118_-, bin_038_contig2_77189_77443_-, bin_038_contig2_197519_197953_+, bin_038_contig2_147143_147625_+, bin_038_contig41_249402_250046_-, bin_038_contig2_197883_198254_+, bin_038_contig2_291626_292372_+, bin_038_contig6_2140602_2140844_+, bin_038_contig2_146893_147108_+, bin_038_contig6_2140415_2140597_+, bin_038_contig2_145298_146302_+, bin_038_contig2_195765_196559_+, bin_038_contig2_147687_148856_+, bin_038_contig2_198730_199971_+